One subsystem of Acidaminococcus fermentans DSM 20731 (cgj-tang/MAMBO_MCMC_run), a genome-scale metabolic model of Acidaminococcus fermentans DSM 20731: 15 reactions and 4 genes.
The model file names no subsystems; reactions are grouped by the subsystem or pathway that their identifiers have in BiGG, VMH, KEGG or MetaCyc, so a group may be only a fragment of its pathway.

- L-alanyl-L-aspartate + H2O <=> L-alanine + L-aspartate(1-) in the cytosol. Hydrolysis of L-alanyl-L-aspartate (EC 3.4.11.23), encoded by g.2555.peg.453 or g.2555.peg.2030 or g.2555.peg.120 or g.2555.peg.1057.
- L-alanyl-L-glutamine + H2O <=> L-alanine + L-glutamine in the cytosol. Hydrolysis of L-alanyl-L-glutamine (EC 3.4.11.23), encoded by g.2555.peg.453 or g.2555.peg.2030 or g.2555.peg.120 or g.2555.peg.1057.
- L-alanyl-L-glutamate + H2O <=> L-alanine + L-glutamate(1-) in the cytosol. Hydrolysis of L-alanyl-L-glutamate (EC 3.4.11.23), encoded by g.2555.peg.453 or g.2555.peg.2030 or g.2555.peg.120 or g.2555.peg.1057.
- L-alanylglycine + H2O <=> L-alanine + Glycine in the cytosol. Hydrolysis of L-alanylglycine (EC 3.4.11.23), encoded by g.2555.peg.453 or g.2555.peg.2030 or g.2555.peg.1057 or g.2555.peg.120.
- L-alanyl-L-histidine + H2O <=> L-alanine + L-histidine in the cytosol. Hydrolysis of L-alanyl-L-histidine (EC 3.4.11.23), encoded by g.2555.peg.453 or g.2555.peg.2030 or g.2555.peg.120 or g.2555.peg.1057.
- L-alanyl-L-leucine + H2O <=> L-alanine + L-leucine in the cytosol. Hydrolysis of L-alanyl-L-leucine (EC 3.4.11.23), encoded by g.2555.peg.453 or g.2555.peg.2030 or g.2555.peg.1057 or g.2555.peg.120.
- L-alanyl-L-threonine + H2O <=> L-alanine + L-threonine in the cytosol. Hydrolysis of L-alanyl-L-threonine (EC 3.4.11.23), encoded by g.2555.peg.453 or g.2555.peg.2030 or g.2555.peg.120 or g.2555.peg.1057.
- H2O + L-methionyl-L-alanine <=> L-alanine + L-methionine in the cytosol. Hydrolysis of L-methionyl-L-alanine (EC 3.4.11.23), encoded by g.2555.peg.453 or g.2555.peg.2030 or g.2555.peg.120 or g.2555.peg.1057.
- Glycyl-L-methionine + H2O <=> Glycine + L-methionine in the cytosol. Hydrolysis of Glycyl-L-methionine (EC 3.4.11.23), encoded by g.2555.peg.453 or g.2555.peg.2030 or g.2555.peg.1057 or g.2555.peg.120.
- Glycyl-L-asparagine + H2O <=> L-asparagine + Glycine in the cytosol. Hydrolysis of Glycyl-L-asparagine (EC 3.4.11.23), encoded by g.2555.peg.453 or g.2555.peg.2030 or g.2555.peg.1057 or g.2555.peg.120.
- Glycyl-L-aspartate + H2O <=> L-aspartate(1-) + Glycine in the cytosol. Hydrolysis of Glycyl-L-aspartate (EC 3.4.11.23), encoded by g.2555.peg.453 or g.2555.peg.2030 or g.2555.peg.120 or g.2555.peg.1057.
- Glycyl-L-glutamine + H2O <=> L-glutamine + Glycine in the cytosol. Hydrolysis of Glycyl-L-glutamine (EC 3.4.11.23), encoded by g.2555.peg.453 or g.2555.peg.2030 or g.2555.peg.120 or g.2555.peg.1057.
- Glycyl-L-glutamate + H2O <=> L-glutamate(1-) + Glycine in the cytosol. Hydrolysis of Glycyl-L-glutamate (EC 3.4.11.23), encoded by g.2555.peg.453 or g.2555.peg.2030 or g.2555.peg.1057 or g.2555.peg.120.
- Glycyl-L-tyrosine + H2O <=> Glycine + L-tyrosine in the cytosol. Hydrolysis of Glycyl-L-tyrosine (EC 3.4.11.23), encoded by g.2555.peg.453 or g.2555.peg.2030 or g.2555.peg.1057 or g.2555.peg.120.
- Gly-Cys + H2O => L-cysteine + Glycine in the cytosol. Gly-Cys aminopeptidase, encoded by g.2555.peg.453 or g.2555.peg.2030 or g.2555.peg.1057 or g.2555.peg.120.

Genes: g.2555.peg.453, g.2555.peg.2030, g.2555.peg.120, g.2555.peg.1057

Subsystem: Peptide metabolism